One subsystem of Latilactobacillus_curvatus_ELA204098_testmultiplegenomes (TheMEMOLab/SalmonMicrobialGenomeAtlas_SMGA), a genome-scale metabolic model of Latilactobacillus curvatus: 11 reactions and 2 genes.
The model file names no subsystems; reactions are grouped by the subsystem or pathway that their identifiers have in BiGG, VMH, KEGG or MetaCyc, so a group may be only a fragment of its pathway.

reaction | equation | compartment | EC | gene rule | PMID
L tyrosine 2 oxoglutarate aminotransferase | 2-Oxoglutarate + L-Tyrosine ⇌ L-Glutamate + 3-(4-Hydroxyphenyl)pyruvate | cytosol | 2.6.1.1, 2.6.1.5, 2.6.1.57 | Latilactobacillus_curvatus_ELA204098__testmultiplegenomes.RAST.CDS.747 or Latilactobacillus_curvatus_ELA204098__testmultiplegenomes.RAST.CDS.1750 | -
chorismate hydroxymutase | Chorismate → Isochorismate | cytosol | 5.4.4.2, 5.4.99.6 | unknown gene | -
1R 6R 6 hydroxy 2 succinylcyclohexa 2 4 diene 1 carboxylate hydrolyase 2 succinylbenzoate forming | 2-Succinyl-6-hydroxy-2,4-cyclohexadiene-1-carboxylate → H2O + O-Succinylbenzoate | cytosol | 4.2.1.113 | unknown gene | -
O Succinylbenzoate CoA ligase AMP forming | ATP + Coenzyme A + O-Succinylbenzoate → H+ + Diphosphate + AMP + O-Succinylbenzoyl-CoA | cytosol | 6.2.1.26 | unknown gene | -
S adenosyl L methionine 3 all trans octaprenylbenzene 1 2 diol 2 O methyltransferase | S-Adenosyl-L-methionine + 2-Octaprenyl-6-hydroxyphenol → H+ + S-Adenosyl-L-homocysteine + 2-Octaprenyl-6-methoxyphenol | cytosol | 2.1.1.222 | unknown gene | -
R04989 | O2 + Nicotinamide adenine dinucleotide phosphate - reduced + 2-Octaprenyl-6-methoxyphenol → H2O + H+ + Nicotinamide adenine dinucleotide phosphate + 2-Octaprenyl-6-methoxy-1,4-benzoquinone | cytosol | 1.14.13.- | unknown gene | -
R_rxn03397 | S-Adenosyl-L-methionine + 2-Octaprenyl-6-methoxy-1,4-benzoquinone → H+ + S-Adenosyl-L-homocysteine + 2-Octaprenyl-3-methyl-6-methoxy-1,4-benzoquinone | cytosol | 2.1.1.201 | unknown gene | -
2 Octaprenyl 3 methyl 6 methoxy 1 4 benzoquinone NADPH2 oxygen oxidoreductase | H+ + O2 + Nicotinamide adenine dinucleotide phosphate - reduced + 2-Octaprenyl-3-methyl-6-methoxy-1,4-benzoquinone → H2O + Nicotinamide adenine dinucleotide phosphate + ocmhmxbq | cytosol | 1.14.13.- | unknown gene | -
R05614 | S-Adenosyl-L-methionine + ocmhmxbq → H+ + S-Adenosyl-L-homocysteine + Ubiquinone-8 | cytosol | 2.1.1.64 | unknown gene | -
all trans octaprenyl diphosphate 4 hydroxybenzoate 3 octaprenyltransferase | 4-Hydroxybenzoate + All-trans-Octaprenyl diphosphate → H+ + Diphosphate + 3-Octaprenyl-4-hydroxybenzoate | cytosol | 2.5.1.-, 2.5.1.39 | unknown gene | -
3 octaprenyl 4 hydroxybenzoate carboxy lyase | H+ + 3-Octaprenyl-4-hydroxybenzoate → CO2 + 2-Octaprenylphenol | cytosol | 4.1.1.- | unknown gene | -

Subsystem: Ubiquinone and other terpenoid-quinone biosynthesis